AGORA2 Lachnoclostridium nov ERR1022430: Lipopolysaccharide biosynthesis
Organism: Lachnoclostridium nov ERR1022430
3 reactions and 6 genes.
Reactions are grouped by the subsystem they have in other AGORA2 strains.

reaction | equation | compartment | EC | gene rule | PMID
GLCTR4r: Glucosyltransferase IV, reversible | phosphate + Sucrose <=> D-Fructose + D-Glucose 1-phosphate | cytoplasm | 2.4.1.- | ERR1022430.contigs.RAST.CDS.3207 or ERR1022430.contigs.RAST.CDS.2603 | -
GMHEPPA: D-glycero-D-manno-heptose 1,7-bisphosphate phosphatase | D-Glycero-D-manno-heptose 1,7-bisphosphate + H2O => D-Glycero-D-manno-heptose 1-phosphate + phosphate | cytoplasm | 3.1.3.82, 3.1.3.83 | ERR1022430.contigs.RAST.CDS.2189 | -
TDPDRRr: dTDP-4-dehydrorhamnose reductase, reversible | dTDP-4-dehydro-6-deoxy-L-mannose(2-) + H+ + NADPH <=> dTDP-L-rhamnose + NADP+ | cytoplasm | 1.1.1.133 | ERR1022430.contigs.RAST.CDS.2279 or ERR1022430.contigs.RAST.CDS.4256 or ERR1022430.contigs.RAST.CDS.3220 | -